Pseudomonas_syringae_pv__syringae_B728a_SEED_model (roschlec/phdproject): Porphyrin and chlorophyll metabolism
Organism: Pseudomonas syringae
45 reactions and 35 genes.
The model file names no subsystems; reactions are grouped by the subsystem or pathway that their identifiers have in BiGG, VMH, KEGG or MetaCyc, so a group may be only a fragment of its pathway.

- 4 H+ + UroporphyrinogenI <=> 4 CO2 + CoproporphyrinogenI in the cytosol_0. Uroporphyrinogen I carboxy-lyase (EC 4.1.1.37), encoded by fig|205918.64.peg.415.
- S-Adenosyl-L-methionine + Precorrin 2 <=> S-Adenosyl-homocysteine + H+ + Precorrin 3A in the cytosol_0. S-Adenosyl-L-methionine:precorrin-4 C20-methyltransferase (EC 2.1.1.130), encoded by fig|205918.64.peg.4511.
- H2O + S-Adenosyl-L-methionine + Precorrin 5 <=> S-Adenosyl-homocysteine + Acetate + 2 H+ + Precorrin 6A in the cytosol_0. Precorrin 5 <=> Precorrin 6X (EC 2.1.1.152), encoded by fig|205918.64.peg.2472.
- S-Adenosyl-L-methionine + Cobalt-precorrin 4 <=> S-Adenosyl-homocysteine + H+ + Cobalt-precorrin 5 in the cytosol_0. cobalt-precorrin-4 methyltransferase (EC 2.1.1.133), encoded by fig|205918.64.peg.3060.
- 2 S-Adenosyl-L-methionine + Precorrin 6B <=> CO2 + 2 S-Adenosyl-homocysteine + 2 H+ + Precorrin 8 in the cytosol_0. S Adenosyl L methionine 1 precorrin 6Y C5 15 methyltransferase C 12 decarboxylating (EC 2.1.1.132), encoded by fig|205918.64.peg.4514 or fig|205918.64.peg.4514.
- S-Adenosyl-L-methionine + Precorrin 4 <=> S-Adenosyl-homocysteine + H+ + Precorrin 5 in the cytosol_0. S-adenosyl-L-methionine:precorrin-4 C11 methyltransferase (EC 2.1.1.133), encoded by fig|205918.64.peg.3060.
- S-Adenosyl-L-methionine + Cobalt-precorrin 5B <=> S-Adenosyl-homocysteine + H+ + Cobalt-precorrin 6 in the cytosol_0. S adenosyl L methionine cobalt precorrin 5B C1 methyltransferase (EC 2.1.1.195), encoded by fig|205918.64.peg.4515.
- S-Adenosyl-L-methionine + Precorrin 3B <=> S-Adenosyl-homocysteine + 2 H+ + Precorrin 4 in the cytosol_0. S-Adenosyl-L-methionine:precorrin-3B C17-methyltransferase (EC 2.1.1.131), encoded by fig|205918.64.peg.4510 or fig|205918.64.peg.3059.
- S-Adenosyl-L-methionine + Cobalt-precorrin 3 <=> S-Adenosyl-homocysteine + Cobalt-precorrin 4 in the cytosol_0. precorrin-3B C17-methyltransferase (EC 2.1.1.131), encoded by fig|205918.64.peg.3059 or fig|205918.64.peg.4510.
- S-Adenosyl-L-methionine + Cobalt-precorrin 7 <=> CO2 + S-Adenosyl-homocysteine + Cobalt-precorrin 8 in the cytosol_0. S adenosyl L methionine precorrin 7 C15 methyltransferase C 12 decarboxylating (EC 2.1.1.196), encoded by fig|205918.64.peg.4514.
- S-Adenosyl-L-methionine + Cobalt-precorrin 6B <=> S-Adenosyl-homocysteine + H+ + Cobalt-precorrin 7 in the cytosol_0. rxn07588 (EC 2.1.1.-, 2.1.1.132), encoded by fig|205918.64.peg.4514.
- 2 H+ + Cobalt-precorrin 8 <=> Cobyrinate in the cytosol_0. precorrin-8X methylmutase (EC 5.4.1.2, 5.4.99.60), encoded by fig|205918.64.peg.4512 or (fig|205918.64.peg.2940 or fig|205918.64.peg.215).
- 2 H2O + 2 ATP + 2 L-Glutamine + Cobyrinate <=> 2 ADP + 2 Phosphate + 2 L-Glutamate + 2 H+ + Cob(II)yrinate diamide in the cytosol_0. cobyrinate L glutamine amido ligase ADP forming (EC 6.3.5.11), encoded by fig|205918.64.peg.3754.
- ATP + L-Glutamate + tRNA-Glu => PPi + AMP + H+ + L-Glutamyl-tRNA-Glu in the cytosol_0. L-Glutamate:tRNA(Glu) ligase (AMP-forming) (EC 6.1.1.17, 6.1.1.24), encoded by fig|205918.64.peg.1992.
- NADPH + H+ + L-Glutamyl-tRNA-Glu <=> NADP + L-Glutamate1-semialdehyde + tRNA-Glu in the cytosol_0. L glutamate semialdehyde NADP plus oxidoreductaseL glutamyl tRNAGlu forming (EC 1.2.1.70), encoded by fig|205918.64.peg.956.
- 5-Aminolevulinate <=> L-Glutamate1-semialdehyde in the cytosol_0. (S)-4-Amino-5-oxopentanoate 4,5-aminomutase (EC 5.4.3.8), encoded by fig|205918.64.peg.4436.
- 4 H2O + 4 ATP + 4 L-Glutamine + Adenosyl cobyrinate diamide <=> 4 ADP + 4 Phosphate + 4 L-Glutamate + 4 H+ + Adenosylcobyric acid in the cytosol_0. adenosylcobyric acid synthase (glutamine-hydrolysing) (EC 6.3.5.10), encoded by fig|205918.64.peg.3750.
- ATP + (R)-1-Aminopropan-2-yl phosphate + Adenosylcobyric acid <=> ADP + Phosphate + H+ + Adenosyl cobinamide phosphate in the cytosol_0. adenosylcobyric acid:(R)-1-aminopropan-2-yl phosphate ligase (EC 6.3.1.10), encoded by fig|205918.64.peg.3752.
- ATP + Adenosyl cobinamide <=> ADP + H+ + Adenosyl cobinamide phosphate in the cytosol_0. Adenosyl cobinamide kinase (EC 2.7.1.156), encoded by fig|205918.64.peg.3749.
- GTP + Adenosyl cobinamide phosphate <=> PPi + H+ + Adenosylcobinamide-GDP in the cytosol_0. Adenosyl cobinamide phosphate guanyltransferase (EC 2.7.7.62), encoded by fig|205918.64.peg.3749.
- alpha-Ribazole + Adenosylcobinamide-GDP <=> H+ + GMP + Calomide in the cytosol_0. Adenosylcobalamin 5'-phosphate synthase (EC 2.7.8.26), encoded by fig|205918.64.peg.3746.
- GTP + Adenosyl cobinamide <=> GDP + H+ + Adenosyl cobinamide phosphate in the cytosol_0. rxn04413 (EC 2.7.1.156), encoded by fig|205918.64.peg.3749.
- ATP + 1-Aminopropan-2-ol + Adenosylcobyric acid <=> ADP + Phosphate + H+ + Adenosyl cobinamide in the cytosol_0. adenosylcobyric acid:(R)-1-aminopropan-2-ol ligase (ADP-forming) (EC 6.3.1.10), encoded by fig|205918.64.peg.3752.
- ATP + H+ + Cobinamide <=> Triphosphate + Adenosyl cobinamide in the cytosol_0. ATP:cobinamide Cobeta-adenosyltransferase (EC 2.5.1.17), encoded by fig|205918.64.peg.3755.
- ATP + H+ + Cob(I)yrinate diamide <=> Triphosphate + Adenosyl cobyrinate diamide in the cytosol_0. ATP:cob(I)yrinic acid-a,c-diamide Cobeta-adenosyltransferase (EC 2.5.1.17), encoded by fig|205918.64.peg.3755.
- FMNH2 + 2 Cob(II)yrinate diamide <=> FMN + 3 H+ + 2 Cob(I)yrinate diamide in the cytosol_0. cob(II)yrinic acid-a,c-diamide:FMN oxidoreductase (EC 1.16.8.1), encoded by fig|205918.64.peg.3753.
- NADPH + H+ + Cobalt-precorrin 6 <=> NADP + Cobalt-precorrin 6B in the cytosol_0. precorrin-6A reductase (EC 1.3.1.54), encoded by fig|205918.64.peg.4516.
- 3 H+ + Precorrin 8 <=> Hydrogenobyrinate in the cytosol_0. Precorrin 8X 11,12-methylmutase (EC 5.4.1.2, 5.4.99.61), encoded by fig|205918.64.peg.4512 or (fig|205918.64.peg.215 or fig|205918.64.peg.2940).
- H2O + Cobalt-precorrin 5 <=> Acetaldehyde + Cobalt-precorrin 5B in the cytosol_0. cobalt precorrin 5A acylhydrolase (EC 3.7.1.12), encoded by fig|205918.64.peg.4510 or fig|205918.64.peg.3059.
- NADP + Precorrin 6B <=> NADPH + H+ + Precorrin 6A in the cytosol_0. precorrin-6Y:NADP+ oxidoreductase (EC 1.3.1.54), encoded by fig|205918.64.peg.4516.
- 2 5-Aminolevulinate => 2 H2O + H+ + Porphobilinogen in the cytosol_0. 5 aminolevulinate hydro lyase adding 5 aminolevulinate and cyclizing porphobilinogen forming (EC 4.2.1.24), encoded by fig|205918.64.peg.293.
- H2O + 4 Porphobilinogen => 4 NH3 + Hydroxymethylbilane in the cytosol_0. porphobilinogen 4 2 carboxyethyl 3 carboxymethylpyrrol 2 ylmethyltransferase hydrolysing (EC 2.5.1.61, 4.3.1.8), encoded by fig|205918.64.peg.61.
- Hydroxymethylbilane <=> H2O + UroporphyrinogenIII in the cytosol_0. Hydroxymethylbilane hydro-lyase(cyclizing) (EC 4.2.1.75), encoded by fig|205918.64.peg.59 or fig|205918.64.peg.60.
- 4 H+ + UroporphyrinogenIII <=> 4 CO2 + CoproporphyrinogenIII in the cytosol_0. Uroporphyrinogen-III carboxy-lyase (EC 4.1.1.37), encoded by fig|205918.64.peg.415.
- 2 S-Adenosyl-L-methionine + CoproporphyrinogenIII <=> 2 CO2 + 2 L-Methionine + ProtoporphyrinogenIX + 2 5'-Deoxyadenosine in the cytosol_0. coproporphyrinogen III S adenosyl L methionine oxidoreductasedecarboxylating (EC 1.3.98.3, 1.3.99.22), encoded by fig|205918.64.peg.3487.
- O2 + 2 H+ + CoproporphyrinogenIII <=> 2 H2O + 2 CO2 + ProtoporphyrinogenIX in the cytosol_0. Coproporphyrinogen:oxygen oxidoreductase(decarboxylating) (EC 1.3.3.3), encoded by fig|205918.64.peg.24.
- 3 O2 + 2 ProtoporphyrinogenIX => 2 Protoporphyrin + 6 H2O in the cytosol_0. Protoporphyrinogen-IX:oxygen oxidoreductase (EC 1.3.3.4), encoded by unknown gene.
- Protoporphyrin + Fe2+ <=> Heme + 2 H+ in the cytosol_0. protoheme ferro lyase protoporphyrin forming (EC 4.99.1.1), encoded by fig|205918.64.peg.975.
- H2O + Heme + Farnesyldiphosphate <=> PPi + H+ + hemeO in the cytosol_0. protoheme IX farnesyltransferase (EC 2.5.1.-), encoded by fig|205918.64.peg.1158.
- H+ + L-Threonine phosphate => CO2 + (R)-1-Aminopropan-2-yl phosphate in the cytosol_0. L-threonine-O-3-phosphate carboxy-lyase (EC 4.1.1.81), encoded by fig|205918.64.peg.3751.
- Nicotinate ribonucleotide + Dimethylbenzimidazole <=> H+ + Niacin + alpha-Ribazole 5'-phosphate in the cytosol_0. Nicotinate nucleotide dimethylbenzimidazole phospho D ribosyltransferase (EC 2.4.2.21), encoded by fig|205918.64.peg.3748.
- H2O + alpha-Ribazole 5'-phosphate => Phosphate + alpha-Ribazole in the cytosol_0. alpha-ribazole 5-phosphate phosphatase (EC 3.1.3.73), encoded by fig|205918.64.peg.3747.
- 2 H+ + Siroheme <=> Sirohydrochlorin + Fe2+ in the cytosol_0. S-Adenosyl-L-methionine:uroporphyrin-III C-methyltransferase (EC 4.99.1.4), encoded by fig|205918.64.peg.3222.
- O2 + 4 H+ + 4 Fe2+ <=> 2 H2O + 4 fe3 in the cytosol_0. Fe(II):oxygen oxidoreductase (EC 1.16.3.1), encoded by fig|205918.64.peg.1423.
- NAD + Precorrin 2 => 2 H+ + NADH + Sirohydrochlorin in the cytosol_0. S-Adenosyl-L-methionine:uroporphyrin-III C-methyltransferase (EC 1.3.1.76), encoded by unknown gene.